Microbial metabolism in diverse environments - Mycolicibacter hiberniae (part 3 of 3)
KEGG pathway mhib01120
Organism: Mycolicibacter hiberniae (Prokaryotes > Bacteria > Actinomycetota > Mycolicibacter)
Derived from the reference map by orthology, which does not show that the pathway is active here.

Further reactions
  3,4-Dihydroxy-9,10-secoandrosta-1,3,5(10)-triene-9,17-dione <=> 3-Hydroxy-5,9,17-trioxo-4,5:9,10-disecoandrosta-1(10),2-dien-4-oate. 3,4-Dihydroxy-9,10-secoandrosta-1,3,5(10)-triene-9,17-dione + Oxygen <=> 3-Hydroxy-5,9,17-trioxo-4,5:9,10-disecoandrosta-1(10),2-dien-4-oate (R04597, EC 1.13.11.25). Catalysed by 3,4-dihydroxy-9,10-secoandrosta-1,3,5(10)-triene-9,17-dione 4,5-dioxygenase: MHIB_23840, hsaC (MHIB_31170).
  3-[(3aS,4S,7aS)-7a-Methyl-1,5-dioxo-octahydro-1H-inden-4-yl]propanoate <=> 3-[(3aS,4S,7aS)-7a-Methyl-1,5-dioxo-octahydro-1H-inden-4-yl]propanoyl-CoA. ATP + 3-[(3aS,4S,7aS)-7a-Methyl-1,5-dioxo-octahydro-1H-inden-4-yl]propanoate + CoA <=> AMP + Diphosphate + 3-[(3aS,4S,7aS)-7a-Methyl-1,5-dioxo-octahydro-1H-inden-4-yl]propanoyl-CoA (R10769, EC 6.2.1.41). Catalysed by HIP---CoA ligase: MHIB_28310, fadD3 (MHIB_31060).
  3-[(3aS,4S,7aS)-7a-Methyl-1,5-dioxo-octahydro-1H-inden-4-yl]propanoyl-CoA <=> 3-[(3aS,4S,5R,7aS)-5-Hydroxy-7a-methyl-1-oxooctahydro-1H-inden-4-yl]propanoyl-CoA (R13475, EC 1.1.-.-). Catalysed by hydroxylacyl dehydrogenase: MHIB_31040.
  (4R,7R)-4-Isopropenyl-7-methyl-2-oxo-oxepanone <=> (3R)-6-Hydroxy-3-isopropenyl-heptanoate. (4R,7R)-4-Isopropenyl-7-methyl-2-oxo-oxepanone + H2O <=> (3R)-6-Hydroxy-3-isopropenyl-heptanoate (R06390, EC 3.1.1.83). Catalysed by epsilon-lactone hydrolase: MHIB_04060.
  Cyclohexanone <=> epsilon-Caprolactone. Cyclohexanone + Oxygen + NADPH + H+ <=> epsilon-Caprolactone + NADP+ + H2O (R02231, EC 1.14.13.22). Catalysed by cyclohexanone monooxygenase: MHIB_29180, MHIB_33860.
  epsilon-Caprolactone <=> 6-Hydroxyhexanoic acid. epsilon-Caprolactone + H2O <=> 6-Hydroxyhexanoic acid (R03751, EC 3.1.1.83). Catalysed by epsilon-lactone hydrolase: MHIB_04060.
  N-Succinyl-LL-2,6-diaminoheptanedioate <=> LL-2,6-Diaminoheptanedioate. N-Succinyl-LL-2,6-diaminoheptanedioate + H2O <=> Succinate + LL-2,6-Diaminoheptanedioate (R02734, EC 3.5.1.18). Catalysed by succinyl-diaminopimelate desuccinylase: dapE (MHIB_06930).
  LL-2,6-Diaminoheptanedioate <=> meso-2,6-Diaminoheptanedioate (R02735, EC 5.1.1.7). Catalysed by diaminopimelate epimerase: dapF (MHIB_19150).
  meso-2,6-Diaminoheptanedioate <=> L-Lysine. meso-2,6-Diaminoheptanedioate <=> L-Lysine + CO2 (R00451, EC 4.1.1.20). Catalysed by diaminopimelate decarboxylase: lysA (MHIB_07860).
  L-Fuculose 1-phosphate <=> (S)-Lactaldehyde + Glycerone phosphate. L-Fuculose 1-phosphate <=> Glycerone phosphate + (S)-Lactaldehyde (R02262, EC 4.1.2.17). Catalysed by L-fuculose-phosphate aldolase: MHIB_38240.
  2-Hydroxycyclohexan-1-one <=> 1-Oxa-2-oxo-3-hydroxycycloheptane. NADPH + 2-Hydroxycyclohexan-1-one + H+ + Oxygen <=> NADP+ + 1-Oxa-2-oxo-3-hydroxycycloheptane + H2O (R06622, EC 1.14.13.22). Catalysed by cyclohexanone monooxygenase: MHIB_29180, MHIB_33860.
  2-Carboxy-2,5-dihydro-5-oxofuran-2-acetate <=> 3-Carboxy-cis,cis-muconate (R03307, EC 5.5.1.2). Catalysed by 3-carboxy-cis,cis-muconate cycloisomerase: pcaB (MHIB_21410).
  2-Carboxy-2,5-dihydro-5-oxofuran-2-acetate <=> 2-Oxo-2,3-dihydrofuran-5-acetate. 2-Carboxy-2,5-dihydro-5-oxofuran-2-acetate <=> 2-Oxo-2,3-dihydrofuran-5-acetate + CO2 (R03470, EC 4.1.1.44). Catalysed by 4-carboxymuconolactone decarboxylase: MHIB_28940, MHIB_29990; 3-oxoadipate enol-lactonase / 4-carboxymuconolactone decarboxylase: MHIB_21420.
  D-Allose 6-phosphate <=> D-Allulose 6-phosphate (R09030, EC 5.3.1.6). Catalysed by ribose 5-phosphate isomerase B: rpiB.
  3-Hydroxy-3-(4-methylpent-3-en-1-yl)glutaryl-CoA <=> 7-Methyl-3-oxo-6-octenoyl-CoA. 3-Hydroxy-3-(4-methylpent-3-en-1-yl)glutaryl-CoA <=> 7-Methyl-3-oxo-6-octenoyl-CoA + Acetate (R08090, EC 4.1.3.4). Catalysed by hydroxymethylglutaryl-CoA lyase: MHIB_22700.
  7-Methyl-3-oxo-6-octenoyl-CoA <=> 5-Methylhex-4-enoyl-CoA + Acetyl-CoA. 7-Methyl-3-oxo-6-octenoyl-CoA + CoA <=> 5-Methylhex-4-enoyl-CoA + Acetyl-CoA (R08091, EC 2.3.1.16). Catalysed by acetyl-CoA acyltransferase: MHIB_28120, MHIB_30820, fadA6, fadA_1, MHIB_00840, MHIB_02450, MHIB_06490, MHIB_38610.
  (2E)-5-Methylhexa-2,4-dienoyl-CoA <=> 3-Hydroxy-5-methylhex-4-enoyl-CoA. (2E)-5-Methylhexa-2,4-dienoyl-CoA + H2O <=> 3-Hydroxy-5-methylhex-4-enoyl-CoA (R08093, EC 4.2.1.17). Catalysed by enoyl-CoA hydratase: echA8_2, echA14, MHIB_16900, echA17; 3-hydroxyacyl-CoA dehydrogenase / enoyl-CoA hydratase / 3-hydroxybutyryl-CoA epimerase: fadB.
  3-Hydroxy-5-methylhex-4-enoyl-CoA <=> 5-Methyl-3-oxo-4-hexenoyl-CoA. 3-Hydroxy-5-methylhex-4-enoyl-CoA + NAD+ <=> 5-Methyl-3-oxo-4-hexenoyl-CoA + NADH + H+ (R08094, EC 1.1.1.35). Catalysed by 3-hydroxyacyl-CoA dehydrogenase / enoyl-CoA hydratase / 3-hydroxybutyryl-CoA epimerase: fadB.
  5-Methyl-3-oxo-4-hexenoyl-CoA <=> 3-Methylcrotonyl-CoA. 5-Methyl-3-oxo-4-hexenoyl-CoA + CoA <=> 3-Methylcrotonyl-CoA + Acetyl-CoA (R08095, EC 2.3.1.16). Catalysed by acetyl-CoA acyltransferase: MHIB_28120, MHIB_30820, fadA6, fadA_1, MHIB_00840, MHIB_02450, MHIB_06490, MHIB_38610.
  4-Hydroxyphenylglyoxylate <=> 4-Hydroxybenzaldehyde. 4-Hydroxyphenylglyoxylate <=> 4-Hydroxybenzaldehyde + CO2 (R02672, EC 4.1.1.7). Catalysed by benzoylformate decarboxylase: MHIB_03720.
  O-Phospho-L-serine <=> 3-Phosphonooxypyruvate. O-Phospho-L-serine + 2-Oxoglutarate <=> 3-Phosphonooxypyruvate + L-Glutamate (R04173, EC 2.6.1.52). Catalysed by phosphoserine aminotransferase: serC (MHIB_02940).
  2,3,4,5-Tetrahydrodipicolinate <=> (2S,4S)-4-Hydroxy-2,3,4,5-tetrahydrodipicolinate. 2,3,4,5-Tetrahydrodipicolinate + NAD+ + H2O <=> (2S,4S)-4-Hydroxy-2,3,4,5-tetrahydrodipicolinate + NADH + H+ (R04198, EC 1.17.1.8). Catalysed by 4-hydroxy-tetrahydrodipicolinate reductase: dapB_2 (MHIB_10570), dapB_3 (MHIB_19700).
  2,3,4,5-Tetrahydrodipicolinate <=> (2S,4S)-4-Hydroxy-2,3,4,5-tetrahydrodipicolinate. 2,3,4,5-Tetrahydrodipicolinate + NADP+ + H2O <=> (2S,4S)-4-Hydroxy-2,3,4,5-tetrahydrodipicolinate + NADPH + H+ (R04199, EC 1.17.1.8). Catalysed by 4-hydroxy-tetrahydrodipicolinate reductase: dapB_2, dapB_3.
  Protoanemonin <=> cis-Acetylacrylate. Protoanemonin + H2O <=> cis-Acetylacrylate (R05510, EC 3.1.1.45). Catalysed by carboxymethylenebutenolidase: MHIB_19560.
  2,3,4,5-Tetrahydrodipicolinate <=> N-Succinyl-2-L-amino-6-oxoheptanedioate. Succinyl-CoA + 2,3,4,5-Tetrahydrodipicolinate + H2O <=> CoA + N-Succinyl-2-L-amino-6-oxoheptanedioate (R04365, EC 2.3.1.117). Catalysed by 2,3,4,5-tetrahydropyridine-2,6-dicarboxylate N-succinyltransferase: dapD (MHIB_06920).
  N-Succinyl-LL-2,6-diaminoheptanedioate <=> N-Succinyl-2-L-amino-6-oxoheptanedioate. N-Succinyl-LL-2,6-diaminoheptanedioate + 2-Oxoglutarate <=> N-Succinyl-2-L-amino-6-oxoheptanedioate + L-Glutamate (R04475, EC 2.6.1.17). Catalysed by acetylornithine/N-succinyldiaminopimelate aminotransferase: argD (MHIB_12850); N-succinyldiaminopimelate aminotransferase: dapC (MHIB_02670).
  cis-4-Carboxymethylenebut-2-en-4-olide <=> 2-Maleylacetate. cis-4-Carboxymethylenebut-2-en-4-olide + H2O <=> 2-Maleylacetate (R03893, EC 3.1.1.45). Catalysed by carboxymethylenebutenolidase: MHIB_19560.
  Parathion <=> Paraoxon. Parathion + [Reduced NADPH---hemoprotein reductase] + Oxygen <=> Paraoxon + [Oxidized NADPH---hemoprotein reductase] + Sulfur + H2O (R05259, EC 1.14.14.1). Catalysed by cytochrome P450 / NADPH-cytochrome P450 reductase: MHIB_23090.
  1,2-Dichloroethane <=> 2-Chloroethanol. 1,2-Dichloroethane + H2O <=> 2-Chloroethanol + Hydrochloric acid (R05284, EC 3.8.1.5). Catalysed by haloalkane dehalogenase: MHIB_37560.
  Chloroacetaldehyde <=> Chloroacetic acid. Chloroacetaldehyde + NAD+ + H2O <=> Chloroacetic acid + NADH + H+ (R05286, EC 1.2.1.3). Catalysed by aldehyde dehydrogenase (NAD+): MHIB_00780, MHIB_23950, MHIB_27880, MHIB_28710, MHIB_29160, aldA_1, MHIB_33150, MHIB_40540, aldA_2.
  Chloroacetic acid <=> Glycolate. Chloroacetic acid + H2O <=> Glycolate + Hydrochloric acid (R05287, EC 3.8.1.2). Catalysed by 2-haloacid dehalogenase: dehII (MHIB_03210).
  trans-1,3-Dichloropropene <=> trans-3-Chloro-2-propene-1-ol. trans-1,3-Dichloropropene + H2O <=> trans-3-Chloro-2-propene-1-ol + Hydrochloric acid (R05367, EC 3.8.1.5). Catalysed by haloalkane dehalogenase: MHIB_37560.
  trans-3-Chloro-2-propene-1-ol <=> trans-3-Chloroallyl aldehyde. trans-3-Chloro-2-propene-1-ol + NAD+ <=> trans-3-Chloroallyl aldehyde + NADH + H+ (R05233, EC 1.1.1.1). Catalysed by alcohol dehydrogenase: MHIB_18460; S-(hydroxymethyl)glutathione dehydrogenase / alcohol dehydrogenase: MHIB_30120, MHIB_33530; alcohol dehydrogenase, propanol-preferring: adhA.
  trans-3-Chloroallyl aldehyde <=> trans-3-Chloroacrylic acid. trans-3-Chloroallyl aldehyde + H2O <=> trans-3-Chloroacrylic acid + 2 H+ (R05237, EC 1.2.1.3). Catalysed by aldehyde dehydrogenase (NAD+): MHIB_00780, MHIB_23950, MHIB_27880, MHIB_28710, MHIB_29160, aldA_1, MHIB_33150, MHIB_40540, aldA_2.
  cis-1,3-Dichloropropene <=> cis-3-Chloro-2-propene-1-ol. cis-1,3-Dichloropropene + H2O <=> cis-3-Chloro-2-propene-1-ol + Hydrochloric acid (R05368, EC 3.8.1.5). Catalysed by haloalkane dehalogenase: MHIB_37560.
  cis-3-Chloro-2-propene-1-ol <=> cis-3-Chloroallyl aldehyde. cis-3-Chloro-2-propene-1-ol + NAD+ <=> cis-3-Chloroallyl aldehyde + NADH + H+ (R05234, EC 1.1.1.1). Catalysed by alcohol dehydrogenase: MHIB_18460; S-(hydroxymethyl)glutathione dehydrogenase / alcohol dehydrogenase: MHIB_30120, MHIB_33530; alcohol dehydrogenase, propanol-preferring: adhA.
  cis-3-Chloroallyl aldehyde <=> cis-3-Chloroacrylic acid. cis-3-Chloroallyl aldehyde + H2O <=> cis-3-Chloroacrylic acid + 2 H+ (R05238, EC 1.2.1.3). Catalysed by aldehyde dehydrogenase (NAD+): MHIB_00780, MHIB_23950, MHIB_27880, MHIB_28710, MHIB_29160, aldA_1, MHIB_33150, MHIB_40540, aldA_2.
  1,3,4,6-Tetrachloro-1,4-cyclohexadiene <=> 2,4,5-Trichloro-2,5-cyclohexadiene-1-ol. 1,3,4,6-Tetrachloro-1,4-cyclohexadiene + H2O <=> 2,4,5-Trichloro-2,5-cyclohexadiene-1-ol + Hydrochloric acid (R05369, EC 3.8.1.5). Catalysed by haloalkane dehalogenase: MHIB_37560.
  2,4,5-Trichloro-2,5-cyclohexadiene-1-ol <=> 2,5-Dichloro-2,5-cyclohexadiene-1,4-diol. 2,4,5-Trichloro-2,5-cyclohexadiene-1-ol + H2O <=> 2,5-Dichloro-2,5-cyclohexadiene-1,4-diol + Hydrochloric acid (R05370, EC 3.8.1.5). Catalysed by haloalkane dehalogenase: MHIB_37560.
  Phenylacetaldehyde <=> Phenylacetic acid. Phenylacetaldehyde + NAD+ + H2O <=> Phenylacetic acid + NADH + H+ (R02536, EC 1.2.1.39). Catalysed by phenylacetaldehyde dehydrogenase: MHIB_29030, MHIB_35150.
  Benzoylacetyl-CoA <=> Benzoyl-CoA. Benzoylacetyl-CoA + CoA <=> Benzoyl-CoA + Acetyl-CoA (R05506, EC 2.3.1.16). Catalysed by acetyl-CoA acyltransferase: MHIB_28120, MHIB_30820, fadA6, fadA_1, MHIB_00840, MHIB_02450, MHIB_06490, MHIB_38610.
  3-(2,3-Dihydroxyphenyl)propanoate <=> 2-Hydroxy-6-oxonona-2,4-diene-1,9-dioate. 3-(2,3-Dihydroxyphenyl)propanoate + Oxygen <=> 2-Hydroxy-6-oxonona-2,4-diene-1,9-dioate (R04376, EC 1.13.11.16). Catalysed by 2,3-dihydroxyphenylpropionate 1,2-dioxygenase: mhpB.
  3-(3-Hydroxyphenyl)propanoic acid <=> 3-(2,3-Dihydroxyphenyl)propanoate. 3-(3-Hydroxyphenyl)propanoic acid + Oxygen + NADH + H+ <=> 3-(2,3-Dihydroxyphenyl)propanoate + H2O + NAD+ (R06786, EC 1.14.13.127). Catalysed by 3-(3-hydroxy-phenyl)propionate hydroxylase: mhpA_1, mhpA_2.
  Vinyl chloride <=> Chloroethylene oxide. Vinyl chloride + NADH + H+ + Oxygen <=> Chloroethylene oxide + NAD+ + H2O (R11901, EC 1.14.13.69). Catalysed by alkene monooxygenase coupling protein: MHIB_39870.
  cis-2-Chloro-4-carboxymethylenebut-2-en-1,4-olide <=> 2-Chloromaleylacetate. cis-2-Chloro-4-carboxymethylenebut-2-en-1,4-olide + H2O <=> 2-Chloromaleylacetate (R05511, EC 3.1.1.45). Catalysed by carboxymethylenebutenolidase: MHIB_19560.
  trans-4-Carboxymethylenebut-2-en-4-olide <=> 2-Maleylacetate. trans-4-Carboxymethylenebut-2-en-4-olide + H2O <=> 2-Maleylacetate (R06838, EC 3.1.1.45). Catalysed by carboxymethylenebutenolidase: MHIB_19560.
  (4S,7R)-4-Isopropenyl-7-methyl-2-oxo-oxepanone <=> (3S)-6-Hydroxy-3-isopropenyl-heptanoate. (4S,7R)-4-Isopropenyl-7-methyl-2-oxo-oxepanone + H2O <=> (3S)-6-Hydroxy-3-isopropenyl-heptanoate (R06392, EC 3.1.1.83). Catalysed by epsilon-lactone hydrolase: MHIB_04060.
  (R)-Limonene <=> Limonene-1,2-epoxide. (R)-Limonene + NADH + Oxygen + H+ <=> Limonene-1,2-epoxide + NAD+ + H2O (R06398, EC 1.14.13.107). Catalysed by limonene 1,2-monooxygenase: MHIB_31620.
  Limonene-1,2-epoxide <=> Limonene-1,2-diol. Limonene-1,2-epoxide + H2O <=> Limonene-1,2-diol (R05784, EC 3.3.2.8). Catalysed by limonene-1,2-epoxide hydrolase: MHIB_19360.
  2,5-Dichloro-carboxymethylenebut-2-en-4-olide <=> 2,5-Dichloro-4-oxohex-2-enedioate. 2,5-Dichloro-carboxymethylenebut-2-en-4-olide + H2O <=> 2,5-Dichloro-4-oxohex-2-enedioate (R06835, EC 3.1.1.45). Catalysed by carboxymethylenebutenolidase: MHIB_19560.
  4'-Hydroxyacetophenone <=> 4-Hydroxyphenyl acetate. 4'-Hydroxyacetophenone + NADPH + H+ + Oxygen <=> 4-Hydroxyphenyl acetate + NADP+ + H2O (R06892, EC 1.14.13.84). Catalysed by 4-hydroxyacetophenone monooxygenase: MHIB_26590.
  1-Hydroxymethylnaphthalene <=> 1-Naphthaldehyde. 1-Hydroxymethylnaphthalene + NAD+ <=> 1-Naphthaldehyde + NADH + H+ (R06917, EC 1.1.1.1). Catalysed by alcohol dehydrogenase: MHIB_18460; S-(hydroxymethyl)glutathione dehydrogenase / alcohol dehydrogenase: MHIB_30120, MHIB_33530; alcohol dehydrogenase, propanol-preferring: adhA.
  (2-Naphthyl)methanol <=> 2-Naphthaldehyde. (2-Naphthyl)methanol + NAD+ <=> 2-Naphthaldehyde + NADH + H+ (R06927, EC 1.1.1.1). Catalysed by alcohol dehydrogenase: MHIB_18460; S-(hydroxymethyl)glutathione dehydrogenase / alcohol dehydrogenase: MHIB_30120, MHIB_33530; alcohol dehydrogenase, propanol-preferring: adhA.
  2-Phenylacetamide <=> Phenylacetic acid. 2-Phenylacetamide + H2O <=> Phenylacetic acid + Ammonia (R02540, EC 3.5.1.4). Catalysed by amidase: amiA2, amiC, amiB2.
  Phenylacetonitrile <=> Phenylacetic acid. Phenylacetonitrile + 2 H2O <=> Phenylacetic acid + Ammonia (R07855, EC 3.5.5.1). Catalysed by nitrilase: MHIB_11990, MHIB_38620.
  alpha-Oxo-benzeneacetic acid <=> Benzaldehyde. alpha-Oxo-benzeneacetic acid <=> Benzaldehyde + CO2 (R01764, EC 4.1.1.7). Catalysed by benzoylformate decarboxylase: MHIB_03720.
  beta-1,2,3,4,5,6-Hexachlorocyclohexane <=> beta-2,3,4,5,6-Pentachlorocyclohexanol. beta-1,2,3,4,5,6-Hexachlorocyclohexane + H2O <=> beta-2,3,4,5,6-Pentachlorocyclohexanol + Hydrochloric acid (R07669, EC 3.8.1.5). Catalysed by haloalkane dehalogenase: MHIB_37560.
  beta-2,3,4,5,6-Pentachlorocyclohexanol <=> beta-2,3,5,6-Tetrachloro-1,4-cyclohexanediol. beta-2,3,4,5,6-Pentachlorocyclohexanol + H2O <=> beta-2,3,5,6-Tetrachloro-1,4-cyclohexanediol + Hydrochloric acid (R07670, EC 3.8.1.5). Catalysed by haloalkane dehalogenase: MHIB_37560.
  Thiobenzamide <=> Thiobenzamide S-oxide. Thiobenzamide + Oxygen + NADPH + H+ <=> Thiobenzamide S-oxide + NADP+ + H2O (R07836, EC 1.14.13.-). Catalysed by monooxygenase: ethA (MHIB_34830).
  Thiobenzamide S-oxide <=> Thiobenzamide S,S-dioxide. Thiobenzamide S-oxide + NADPH + H+ + Oxygen <=> Thiobenzamide S,S-dioxide + NADP+ + H2O (R07837, EC 1.14.13.-). Catalysed by monooxygenase: ethA.
  Benzonitrile <=> Benzoate. Benzonitrile + 2 H2O <=> Benzoate + Ammonia (R05591, EC 3.5.5.1). Catalysed by nitrilase: MHIB_11990, MHIB_38620.
  Benzamide <=> Benzoate. Benzamide + H2O <=> Benzoate + Ammonia (R05590, EC 3.5.1.4). Catalysed by amidase: amiA2, amiC, amiB2.
  2,4-Diamino-6-nitrotoluene <=> 4-Acetamido-2-amino-6-nitrotoluene. 2,4-Diamino-6-nitrotoluene + Acetyl-CoA <=> 4-Acetamido-2-amino-6-nitrotoluene + CoA (R08036, EC 2.3.1.5). Catalysed by arylamine N-acetyltransferase: MHIB_33190.
  5-Fluoromuconolactone <=> 2-Maleylacetate. 5-Fluoromuconolactone + H2O <=> 2-Maleylacetate + Hydrofluoric acid (R08120, EC 3.1.1.45). Catalysed by carboxymethylenebutenolidase: MHIB_19560.
  4-Fluoromuconolactone <=> 2-Maleylacetate. 4-Fluoromuconolactone + H2O <=> 2-Maleylacetate + Hydrofluoric acid (R08121, EC 3.1.1.45). Catalysed by carboxymethylenebutenolidase: MHIB_19560.
  2,3,5-Trichlorodienelactone <=> 2,3,5-Trichloromaleylacetate. 2,3,5-Trichlorodienelactone + H2O <=> 2,3,5-Trichloromaleylacetate (R09136, EC 3.1.1.45). Catalysed by carboxymethylenebutenolidase: MHIB_19560.
  3-Chloro-2-methyldienelactone <=> 3-Chloro-2-methylmaleylacetate. 3-Chloro-2-methyldienelactone + H2O <=> 3-Chloro-2-methylmaleylacetate (R09220, EC 3.1.1.45). Catalysed by carboxymethylenebutenolidase: MHIB_19560.
  2-Chloro-5-methyl-cis-dienelactone <=> 2-Chloro-5-methylmaleylacetate. 2-Chloro-5-methyl-cis-dienelactone + H2O <=> 2-Chloro-5-methylmaleylacetate (R09222, EC 3.1.1.45). Catalysed by carboxymethylenebutenolidase: MHIB_19560.
  (S)-Limonene <=> (4S)-Limonene-1,2-epoxide. (S)-Limonene + NADH + H+ + Oxygen <=> (4S)-Limonene-1,2-epoxide + NAD+ + H2O (R09385, EC 1.14.13.107). Catalysed by limonene 1,2-monooxygenase: MHIB_31620.
  (4S)-Limonene-1,2-epoxide <=> (1R,2R,4S)-Limonene-1,2-diol. (4S)-Limonene-1,2-epoxide + H2O <=> (1R,2R,4S)-Limonene-1,2-diol (R09387, EC 3.3.2.8). Catalysed by limonene-1,2-epoxide hydrolase: MHIB_19360.
  (S)-Limonene <=> (4S)-Limonene-1,2-epoxide. (S)-Limonene + NADPH + Oxygen + H+ <=> (4S)-Limonene-1,2-epoxide + NADP+ + H2O (R09389, EC 1.14.13.107). Catalysed by limonene 1,2-monooxygenase: MHIB_31620.
  (R)-Limonene <=> Limonene-1,2-epoxide. (R)-Limonene + NADPH + Oxygen + H+ <=> Limonene-1,2-epoxide + NADP+ + H2O (R09393, EC 1.14.13.107). Catalysed by limonene 1,2-monooxygenase: MHIB_31620.
  Methanesulfonic acid <=> Sulfite. Methanesulfonic acid + NADH + H+ + Oxygen <=> Formaldehyde + NAD+ + Sulfite + H2O (R09513, EC 1.14.13.111). Catalysed by toluene monooxygenase system ferredoxin subunit: MHIB_29680.
  Cholesterol <=> Cholest-4-en-3-one. Cholesterol + NAD+ <=> Cholest-4-en-3-one + NADH + H+ (R09920, EC 1.1.1.145, 5.3.3.1). Catalysed by 3beta-hydroxy-Delta5-steroid dehydrogenase / steroid Delta-isomerase: MHIB_06150.
  5alpha-Androstane-3,17-dione <=> Androstenedione. 5alpha-Androstane-3,17-dione + Acceptor <=> Androstenedione + Reduced acceptor (R01834, EC 1.3.99.5). Catalysed by 3-oxo-5alpha-steroid 4-dehydrogenase: MHIB_10920, MHIB_14890.
  5-Androstene-3,17-dione <=> Androstenedione (R09955, EC 5.3.3.1). Catalysed by steroid Delta-isomerase: MHIB_05920, MHIB_30560.
  Methanesulfonic acid <=> Sulfite. Methanesulfonic acid + Reduced FMN + Oxygen <=> FMN + Sulfite + H2O + Formaldehyde (R10206, EC 1.14.14.34, 1.14.14.5). Catalysed by alkanesulfonate monooxygenase: ssuD (MHIB_19990).
  3,24-Dioxocholest-4-en-26-oyl-CoA <=> 3-Oxochol-4-en-24-oyl-CoA. 3,24-Dioxocholest-4-en-26-oyl-CoA + CoA <=> 3-Oxochol-4-en-24-oyl-CoA + Propanoyl-CoA (R13467, EC 2.3.1.16). Catalysed by acetyl-CoA acyltransferase: MHIB_28120, MHIB_30820, fadA6, fadA_1, MHIB_00840, MHIB_02450, MHIB_06490, MHIB_38610.
  3-Oxochol-4-en-24-oyl-CoA <=> 3-Oxochol-4,22-dien-24-oyl-CoA. 3-Oxochol-4-en-24-oyl-CoA + Acceptor <=> 3-Oxochol-4,22-dien-24-oyl-CoA + Reduced acceptor (R13468, EC 1.3.99.-). Catalysed by 3-oxochol-4-en-24-oyl-CoA dehydrogenase: fadE34 (MHIB_31280).
  3,22-Dioxochol-4-en-24-oyl-CoA <=> 3-Oxopregnene-20-carboxyl-CoA. 3,22-Dioxochol-4-en-24-oyl-CoA + CoA <=> 3-Oxopregnene-20-carboxyl-CoA + Acetyl-CoA (R13471, EC 2.3.1.16). Catalysed by acetyl-CoA acyltransferase: MHIB_28120, MHIB_30820, fadA6, fadA_1, MHIB_00840, MHIB_02450, MHIB_06490, MHIB_38610.
  3-Oxo-4,17-pregnadiene-20-carboxyl-CoA <=> 17-Hydroxy-3-oxo-4-pregnene-20-carboxyl-CoA. 3-Oxo-4,17-pregnadiene-20-carboxyl-CoA + H2O <=> 17-Hydroxy-3-oxo-4-pregnene-20-carboxyl-CoA (R13473, EC 4.2.1.-). Catalysed by 3-oxo-4,17-pregnadiene-20-carboxyl-CoA hydratase alpha subunit: MHIB_30780; 3-oxo-4,17-pregnadiene-20-carboxyl-CoA hydratase beta subunit: MHIB_30770.
  17-Hydroxy-3-oxo-4-pregnene-20-carboxyl-CoA <=> Androstenedione. 17-Hydroxy-3-oxo-4-pregnene-20-carboxyl-CoA <=> Androstenedione + Propanoyl-CoA (R13474, EC 4.1.3.-). Catalysed by 17-hydroxy-3-oxo-4-pregnene-20-carboxyl-CoA lyase: MHIB_30760.
  (2E)-3-[(3aS,4S,5R,7aS)-5-Hydroxy-7a-methyl-1-oxooctahydro-1H-inden-4-yl]prop-2-enoyl-CoA <=> 3-[(3aS,4S,5R,7aS)-5-Hydroxy-7a-methyl-1-oxooctahydro-1H-inden-4-yl]-3-hydroxypropanoyl-CoA. (2E)-3-[(3aS,4S,5R,7aS)-5-Hydroxy-7a-methyl-1-oxooctahydro-1H-inden-4-yl]prop-2-enoyl-CoA + H2O <=> 3-[(3aS,4S,5R,7aS)-5-Hydroxy-7a-methyl-1-oxooctahydro-1H-inden-4-yl]-3-hydroxypropanoyl-CoA (R13477, EC 4.2.1.-). Catalysed by enoyl-CoA hydratase: MHIB_34970, MHIB_40840.
  3-[(3aS,4S,5R,7aS)-5-Hydroxy-7a-methyl-1-oxooctahydro-1H-inden-4-yl]-3-oxopropanoyl-CoA <=> (3aS,4S,5R,7aS)-5-Hydroxy-7a-methyl-1-oxooctahydro-1H-indene-4-carboxyl-CoA + Acetyl-CoA. 3-[(3aS,4S,5R,7aS)-5-Hydroxy-7a-methyl-1-oxooctahydro-1H-inden-4-yl]-3-oxopropanoyl-CoA + CoA <=> (3aS,4S,5R,7aS)-5-Hydroxy-7a-methyl-1-oxooctahydro-1H-indene-4-carboxyl-CoA + Acetyl-CoA (R13479, EC 2.3.1.16). Catalysed by acetyl-CoA acyltransferase: MHIB_28120, MHIB_30820, fadA6, fadA_1, MHIB_00840, MHIB_02450, MHIB_06490, MHIB_38610.
  (3aS,4S,5R,7aS)-5-Hydroxy-7a-methyl-1-oxooctahydro-1H-indene-4-carboxyl-CoA <=> (7aS)-7a-Methyl-1,5-dioxo-2,3,5,6,7,7a-hexahydro-1H-indene-4-carboxyl-CoA (R13480). Catalysed by hydroxylacyl dehydrogenase: MHIB_31040; acyl-CoA dehydrogenase: MHIB_30980.
  (3R)-2-(2-carboxyethyl)-3-methyl-6-oxocyclohex-1-ene-1-carboxyl-CoA <=> 9-Carboxy-6-methyl-3,7-dioxononanoyl-CoA. (3R)-2-(2-carboxyethyl)-3-methyl-6-oxocyclohex-1-ene-1-carboxyl-CoA + H2O <=> 9-Carboxy-6-methyl-3,7-dioxononanoyl-CoA (R13482, EC 4.1.-.-). Catalysed by COCHEA-CoA hydrolase alpha subunit: MHIB_30960; COCHEA-CoA hydrolase beta subunit: MHIB_30970.
  9-Carboxy-6-methyl-3,7-dioxononanoyl-CoA <=> 7-Carboxy-4-methyl-5-oxoheptanoyl-CoA. 9-Carboxy-6-methyl-3,7-dioxononanoyl-CoA + CoA <=> 7-Carboxy-4-methyl-5-oxoheptanoyl-CoA + Acetyl-CoA (R13483, EC 2.3.1.16). Catalysed by acetyl-CoA acyltransferase: MHIB_28120, MHIB_30820, fadA6, fadA_1, MHIB_00840, MHIB_02450, MHIB_06490, MHIB_38610.
  Guanidine <=> Carboxyguanidine. ATP + Guanidine + HCO3- <=> ADP + Orthophosphate + Carboxyguanidine (R13626, EC 6.3.4.26). Catalysed by urea/guanidine carboxylase: MHIB_20970.
  Carboxyguanidine <=> Urea-1-carboxylate. Carboxyguanidine + H2O <=> Urea-1-carboxylate + Ammonia (R13628, EC 3.5.1.140). Catalysed by carboxyguanidine deiminase: MHIB_20990; carboxyguanidine deiminase: MHIB_20980.

Other genes on the map
  MHIB_06540: alpha-methylacyl-CoA racemase [K01796; EC 5.1.99.4]
  MHIB_27050: hypothetical protein [K04755]
  MHIB_20000: dimethyl sulfone monooxygenase SfnG [K17228; EC 1.14.14.35]
  MHIB_30800: 3-oxo-4-pregnene-20-carboxyl-CoA dehydrogenase alpha subunit [K22821; EC 1.3.99.-]
  MHIB_30790: 3-oxo-4-pregnene-20-carboxyl-CoA dehydrogenase beta subunit [K22822; EC 1.3.99.-]
  fadE33 (MHIB_31090): 5OH-HIP-CoA dehydrogenase [K28221; EC 1.3.99.-]
  MHIB_30930: 3-hydroxyl acyl-CoA dehydrogenase [K28225; EC 1.1.-.-]
  MHIB_30950: HIEC-CoA hydrolase [K28227; EC 4.1.-.-]
  MHIB_31070: acyl-CoA dehydrogenase [K28230; EC 1.3.99.-]

Modules complete in this genome
  Ectoine biosynthesis, aspartate => ectoine (M00033)
  Pentose phosphate pathway (Pentose phosphate cycle) (M00004)
  Pentose phosphate pathway, oxidative phase, glucose-6P => ribulose-5P (M00006)
  Pentose phosphate pathway, non-oxidative phase, fructose-6P => ribose-5P (M00007)
  Assimilatory sulfate reduction, sulfate => H2S (M00176)
  Trans-cinnamate degradation, trans-cinnamate => acetyl-CoA (M00545)
  Dissimilatory nitrate reduction, nitrate => ammonia (M00530)
  Phosphate acetyltransferase-acetate kinase pathway, acetyl-CoA => acetate (M00579)
  Methylcitrate cycle (M00982)

Related pathways
  Glycolysis / Gluconeogenesis; Citrate cycle (TCA cycle); Pentose phosphate pathway; Fructose and mannose metabolism; Purine metabolism; Glycine, serine and threonine metabolism; Lysine biosynthesis; Lysine degradation; Tyrosine metabolism; Phenylalanine metabolism; Chlorocyclohexane and chlorobenzene degradation; Benzoate degradation; Fluorobenzoate degradation; Inositol phosphate metabolism; Pyruvate metabolism; Dioxin degradation; Xylene degradation; Toluene degradation; Polycyclic aromatic hydrocarbon degradation; Chloroalkane and chloroalkene degradation; Naphthalene degradation; Aminobenzoate degradation; Glyoxylate and dicarboxylate metabolism; Styrene degradation; Methane metabolism; Carbon fixation by Calvin cycle; Other carbon fixation pathways; Vitamin B6 metabolism; Nicotinate and nicotinamide metabolism; Limonene degradation; Pinene, camphor and geraniol degradation; Nitrogen metabolism; Sulfur metabolism; Caprolactam degradation; Steroid degradation
